Reactions with no subsystem in Saccharomyces cerevisiae S288C (part 86 of 121)
Subsystem of modelSCE_PHO (edkerk/pcSecYeastSpecies), a genome-scale metabolic model of Saccharomyces cerevisiae S288C. It holds 21266 reactions and 874 genes.

18302. r_YEL004W_peptide_translation
   1374 H2O + 687 ATP + 687 GTP + 11 Ala-tRNA(Ala) + 12 Arg-tRNA(Arg) + 19 Asn-tRNA(Asn) + 8 Asp-tRNA(Asp) + 9 Cys-tRNA(Cys) + 11 Gln-tRNA(Gln) + 9 Glu-tRNA(Glu) + 18 Gly-tRNA(Gly) + 7 His-tRNA(His) + 30 Ile-tRNA(Ile) + 46 Leu-tRNA(Leu) + 22 Lys-tRNA(Lys) + 5 Met-tRNA(Met) + 32 Phe-tRNA(Phe) + 9 Pro-tRNA(Pro) + 29 Ser-tRNA(Ser) + 24 Thr-tRNA(Thr) + 4 Trp-tRNA(Trp) + 16 Tyr-tRNA(Tyr) + 22 Val-tRNA(Val) => 1374 H+ + 1374 phosphate + 687 ADP + 687 GDP + 11 tRNA(Ala) + 12 tRNA(Arg) + 19 tRNA(Asn) + 8 tRNA(Asp) + 9 tRNA(Cys) + 11 tRNA(Gln) + 9 tRNA(Glu) + 18 tRNA(Gly) + 7 tRNA(His) + 30 tRNA(Ile) + 46 tRNA(Leu) + 22 tRNA(Lys) + 5 tRNA(Met) + 32 tRNA(Phe) + 9 tRNA(Pro) + 29 tRNA(Ser) + 24 tRNA(Thr) + 4 tRNA(Trp) + 16 tRNA(Tyr) + 22 tRNA(Val) + YEL004W_peptide  (cytoplasm)

18303. r_YEL006W_peptide_translation
   1346 H2O + 673 ATP + 673 GTP + 30 Ala-tRNA(Ala) + 12 Arg-tRNA(Arg) + 17 Asn-tRNA(Asn) + 10 Asp-tRNA(Asp) + 2 Cys-tRNA(Cys) + 15 Gln-tRNA(Gln) + 8 Glu-tRNA(Glu) + 22 Gly-tRNA(Gly) + 6 His-tRNA(His) + 19 Ile-tRNA(Ile) + 35 Leu-tRNA(Leu) + 22 Lys-tRNA(Lys) + 10 Met-tRNA(Met) + 19 Phe-tRNA(Phe) + 14 Pro-tRNA(Pro) + 26 Ser-tRNA(Ser) + 30 Thr-tRNA(Thr) + Trp-tRNA(Trp) + 17 Tyr-tRNA(Tyr) + 21 Val-tRNA(Val) => 1346 H+ + 1346 phosphate + 673 ADP + 673 GDP + 30 tRNA(Ala) + 12 tRNA(Arg) + 17 tRNA(Asn) + 10 tRNA(Asp) + 2 tRNA(Cys) + 15 tRNA(Gln) + 8 tRNA(Glu) + 22 tRNA(Gly) + 6 tRNA(His) + 19 tRNA(Ile) + 35 tRNA(Leu) + 22 tRNA(Lys) + 10 tRNA(Met) + 19 tRNA(Phe) + 14 tRNA(Pro) + 26 tRNA(Ser) + 30 tRNA(Thr) + tRNA(Trp) + 17 tRNA(Tyr) + 21 tRNA(Val) + YEL006W_peptide  (cytoplasm)

18304. r_YEL017C_A_peptide_translation
   178 H2O + 89 ATP + 89 GTP + 3 Ala-tRNA(Ala) + 4 Arg-tRNA(Arg) + Cys-tRNA(Cys) + 3 Gln-tRNA(Gln) + 4 Gly-tRNA(Gly) + 7 Ile-tRNA(Ile) + 6 Leu-tRNA(Leu) + Lys-tRNA(Lys) + 3 Met-tRNA(Met) + 2 Phe-tRNA(Phe) + Pro-tRNA(Pro) + 2 Ser-tRNA(Ser) + 2 Thr-tRNA(Thr) + Trp-tRNA(Trp) + Tyr-tRNA(Tyr) + 3 Val-tRNA(Val) => 178 H+ + 178 phosphate + 89 ADP + 89 GDP + 3 tRNA(Ala) + 4 tRNA(Arg) + tRNA(Cys) + 3 tRNA(Gln) + 4 tRNA(Gly) + 7 tRNA(Ile) + 6 tRNA(Leu) + tRNA(Lys) + 3 tRNA(Met) + 2 tRNA(Phe) + tRNA(Pro) + 2 tRNA(Ser) + 2 tRNA(Thr) + tRNA(Trp) + tRNA(Tyr) + 3 tRNA(Val) + YEL017C_A_peptide  (cytoplasm)

18305. r_YEL021W_peptide_translation
   1074 H2O + 537 ATP + 537 GTP + 25 Ala-tRNA(Ala) + 14 Arg-tRNA(Arg) + 6 Asn-tRNA(Asn) + 19 Asp-tRNA(Asp) + 4 Cys-tRNA(Cys) + 8 Gln-tRNA(Gln) + 17 Glu-tRNA(Glu) + 27 Gly-tRNA(Gly) + 4 His-tRNA(His) + 14 Ile-tRNA(Ile) + 26 Leu-tRNA(Leu) + 22 Lys-tRNA(Lys) + 7 Met-tRNA(Met) + 8 Phe-tRNA(Phe) + 7 Pro-tRNA(Pro) + 12 Ser-tRNA(Ser) + 17 Thr-tRNA(Thr) + 3 Trp-tRNA(Trp) + 9 Tyr-tRNA(Tyr) + 19 Val-tRNA(Val) => 1074 H+ + 1074 phosphate + 537 ADP + 537 GDP + 25 tRNA(Ala) + 14 tRNA(Arg) + 6 tRNA(Asn) + 19 tRNA(Asp) + 4 tRNA(Cys) + 8 tRNA(Gln) + 17 tRNA(Glu) + 27 tRNA(Gly) + 4 tRNA(His) + 14 tRNA(Ile) + 26 tRNA(Leu) + 22 tRNA(Lys) + 7 tRNA(Met) + 8 tRNA(Phe) + 7 tRNA(Pro) + 12 tRNA(Ser) + 17 tRNA(Thr) + 3 tRNA(Trp) + 9 tRNA(Tyr) + 19 tRNA(Val) + YEL021W_peptide  (cytoplasm)

18306. r_YEL024W_peptide_translation
   866 H2O + 433 ATP + 433 GTP + 18 Ala-tRNA(Ala) + 9 Arg-tRNA(Arg) + 7 Asn-tRNA(Asn) + 14 Asp-tRNA(Asp) + 5 Cys-tRNA(Cys) + 5 Gln-tRNA(Gln) + 8 Glu-tRNA(Glu) + 18 Gly-tRNA(Gly) + 5 His-tRNA(His) + 13 Ile-tRNA(Ile) + 17 Leu-tRNA(Leu) + 15 Lys-tRNA(Lys) + 9 Met-tRNA(Met) + 8 Phe-tRNA(Phe) + 12 Pro-tRNA(Pro) + 18 Ser-tRNA(Ser) + 11 Thr-tRNA(Thr) + 3 Trp-tRNA(Trp) + 5 Tyr-tRNA(Tyr) + 16 Val-tRNA(Val) => 866 H+ + 866 phosphate + 433 ADP + 433 GDP + 18 tRNA(Ala) + 9 tRNA(Arg) + 7 tRNA(Asn) + 14 tRNA(Asp) + 5 tRNA(Cys) + 5 tRNA(Gln) + 8 tRNA(Glu) + 18 tRNA(Gly) + 5 tRNA(His) + 13 tRNA(Ile) + 17 tRNA(Leu) + 15 tRNA(Lys) + 9 tRNA(Met) + 8 tRNA(Phe) + 12 tRNA(Pro) + 18 tRNA(Ser) + 11 tRNA(Thr) + 3 tRNA(Trp) + 5 tRNA(Tyr) + 16 tRNA(Val) + YEL024W_peptide  (cytoplasm)

18307. r_YEL027W_peptide_translation
   646 H2O + 323 ATP + 323 GTP + 19 Ala-tRNA(Ala) + 4 Arg-tRNA(Arg) + 2 Asn-tRNA(Asn) + 3 Asp-tRNA(Asp) + 6 Cys-tRNA(Cys) + 6 Gln-tRNA(Gln) + 2 Glu-tRNA(Glu) + 22 Gly-tRNA(Gly) + 16 Ile-tRNA(Ile) + 22 Leu-tRNA(Leu) + 3 Lys-tRNA(Lys) + 4 Met-tRNA(Met) + 8 Phe-tRNA(Phe) + 5 Pro-tRNA(Pro) + 10 Ser-tRNA(Ser) + 6 Thr-tRNA(Thr) + 6 Tyr-tRNA(Tyr) + 17 Val-tRNA(Val) => 646 H+ + 646 phosphate + 323 ADP + 323 GDP + 19 tRNA(Ala) + 4 tRNA(Arg) + 2 tRNA(Asn) + 3 tRNA(Asp) + 6 tRNA(Cys) + 6 tRNA(Gln) + 2 tRNA(Glu) + 22 tRNA(Gly) + 16 tRNA(Ile) + 22 tRNA(Leu) + 3 tRNA(Lys) + 4 tRNA(Met) + 8 tRNA(Phe) + 5 tRNA(Pro) + 10 tRNA(Ser) + 6 tRNA(Thr) + 6 tRNA(Tyr) + 17 tRNA(Val) + YEL027W_peptide  (cytoplasm)

18308. r_YEL029C_peptide_translation
   1254 H2O + 627 ATP + 627 GTP + 14 Ala-tRNA(Ala) + 10 Arg-tRNA(Arg) + 13 Asn-tRNA(Asn) + 20 Asp-tRNA(Asp) + 7 Cys-tRNA(Cys) + 12 Gln-tRNA(Gln) + 18 Glu-tRNA(Glu) + 18 Gly-tRNA(Gly) + 6 His-tRNA(His) + 21 Ile-tRNA(Ile) + 34 Leu-tRNA(Leu) + 25 Lys-tRNA(Lys) + 12 Met-tRNA(Met) + 13 Phe-tRNA(Phe) + 12 Pro-tRNA(Pro) + 18 Ser-tRNA(Ser) + 19 Thr-tRNA(Thr) + 2 Trp-tRNA(Trp) + 17 Tyr-tRNA(Tyr) + 22 Val-tRNA(Val) => 1254 H+ + 1254 phosphate + 627 ADP + 627 GDP + 14 tRNA(Ala) + 10 tRNA(Arg) + 13 tRNA(Asn) + 20 tRNA(Asp) + 7 tRNA(Cys) + 12 tRNA(Gln) + 18 tRNA(Glu) + 18 tRNA(Gly) + 6 tRNA(His) + 21 tRNA(Ile) + 34 tRNA(Leu) + 25 tRNA(Lys) + 12 tRNA(Met) + 13 tRNA(Phe) + 12 tRNA(Pro) + 18 tRNA(Ser) + 19 tRNA(Thr) + 2 tRNA(Trp) + 17 tRNA(Tyr) + 22 tRNA(Val) + YEL029C_peptide  (cytoplasm)

18309. r_YEL031W_peptide_translation
   4866 H2O + 2433 ATP + 2433 GTP + 93 Ala-tRNA(Ala) + 44 Arg-tRNA(Arg) + 46 Asn-tRNA(Asn) + 61 Asp-tRNA(Asp) + 13 Cys-tRNA(Cys) + 41 Gln-tRNA(Gln) + 75 Glu-tRNA(Glu) + 72 Gly-tRNA(Gly) + 21 His-tRNA(His) + 83 Ile-tRNA(Ile) + 136 Leu-tRNA(Leu) + 82 Lys-tRNA(Lys) + 32 Met-tRNA(Met) + 69 Phe-tRNA(Phe) + 63 Pro-tRNA(Pro) + 89 Ser-tRNA(Ser) + 68 Thr-tRNA(Thr) + 12 Trp-tRNA(Trp) + 35 Tyr-tRNA(Tyr) + 81 Val-tRNA(Val) => 4866 H+ + 4866 phosphate + 2433 ADP + 2433 GDP + 93 tRNA(Ala) + 44 tRNA(Arg) + 46 tRNA(Asn) + 61 tRNA(Asp) + 13 tRNA(Cys) + 41 tRNA(Gln) + 75 tRNA(Glu) + 72 tRNA(Gly) + 21 tRNA(His) + 83 tRNA(Ile) + 136 tRNA(Leu) + 82 tRNA(Lys) + 32 tRNA(Met) + 69 tRNA(Phe) + 63 tRNA(Pro) + 89 tRNA(Ser) + 68 tRNA(Thr) + 12 tRNA(Trp) + 35 tRNA(Tyr) + 81 tRNA(Val) + YEL031W_peptide  (cytoplasm)

18310. r_YEL038W_peptide_translation
   914 H2O + 457 ATP + 457 GTP + 18 Ala-tRNA(Ala) + 5 Arg-tRNA(Arg) + 11 Asn-tRNA(Asn) + 18 Asp-tRNA(Asp) + Cys-tRNA(Cys) + 14 Gln-tRNA(Gln) + 9 Glu-tRNA(Glu) + 15 Gly-tRNA(Gly) + 4 His-tRNA(His) + 15 Ile-tRNA(Ile) + 21 Leu-tRNA(Leu) + 17 Lys-tRNA(Lys) + 2 Met-tRNA(Met) + 10 Phe-tRNA(Phe) + 12 Pro-tRNA(Pro) + 16 Ser-tRNA(Ser) + 10 Thr-tRNA(Thr) + Trp-tRNA(Trp) + 13 Tyr-tRNA(Tyr) + 16 Val-tRNA(Val) => 914 H+ + 914 phosphate + 457 ADP + 457 GDP + 18 tRNA(Ala) + 5 tRNA(Arg) + 11 tRNA(Asn) + 18 tRNA(Asp) + tRNA(Cys) + 14 tRNA(Gln) + 9 tRNA(Glu) + 15 tRNA(Gly) + 4 tRNA(His) + 15 tRNA(Ile) + 21 tRNA(Leu) + 17 tRNA(Lys) + 2 tRNA(Met) + 10 tRNA(Phe) + 12 tRNA(Pro) + 16 tRNA(Ser) + 10 tRNA(Thr) + tRNA(Trp) + 13 tRNA(Tyr) + 16 tRNA(Val) + YEL038W_peptide  (cytoplasm)

18311. r_YEL039C_peptide_translation
   458 H2O + 229 ATP + 229 GTP + 8 Ala-tRNA(Ala) + 3 Arg-tRNA(Arg) + 7 Asn-tRNA(Asn) + 5 Asp-tRNA(Asp) + 2 Cys-tRNA(Cys) + 3 Gln-tRNA(Gln) + 6 Glu-tRNA(Glu) + 12 Gly-tRNA(Gly) + 3 His-tRNA(His) + 5 Ile-tRNA(Ile) + 5 Leu-tRNA(Leu) + 17 Lys-tRNA(Lys) + 5 Met-tRNA(Met) + 4 Phe-tRNA(Phe) + 5 Pro-tRNA(Pro) + 6 Ser-tRNA(Ser) + 9 Thr-tRNA(Thr) + Trp-tRNA(Trp) + 5 Tyr-tRNA(Tyr) + 3 Val-tRNA(Val) => 458 H+ + 458 phosphate + 229 ADP + 229 GDP + 8 tRNA(Ala) + 3 tRNA(Arg) + 7 tRNA(Asn) + 5 tRNA(Asp) + 2 tRNA(Cys) + 3 tRNA(Gln) + 6 tRNA(Glu) + 12 tRNA(Gly) + 3 tRNA(His) + 5 tRNA(Ile) + 5 tRNA(Leu) + 17 tRNA(Lys) + 5 tRNA(Met) + 4 tRNA(Phe) + 5 tRNA(Pro) + 6 tRNA(Ser) + 9 tRNA(Thr) + tRNA(Trp) + 5 tRNA(Tyr) + 3 tRNA(Val) + YEL039C_peptide  (cytoplasm)

18312. r_YEL041W_peptide_translation
   1986 H2O + 993 ATP + 993 GTP + 23 Ala-tRNA(Ala) + 27 Arg-tRNA(Arg) + 27 Asn-tRNA(Asn) + 35 Asp-tRNA(Asp) + 10 Cys-tRNA(Cys) + 11 Gln-tRNA(Gln) + 33 Glu-tRNA(Glu) + 23 Gly-tRNA(Gly) + 9 His-tRNA(His) + 36 Ile-tRNA(Ile) + 42 Leu-tRNA(Leu) + 31 Lys-tRNA(Lys) + 12 Met-tRNA(Met) + 23 Phe-tRNA(Phe) + 20 Pro-tRNA(Pro) + 45 Ser-tRNA(Ser) + 34 Thr-tRNA(Thr) + 5 Trp-tRNA(Trp) + 13 Tyr-tRNA(Tyr) + 37 Val-tRNA(Val) => 1986 H+ + 1986 phosphate + 993 ADP + 993 GDP + 23 tRNA(Ala) + 27 tRNA(Arg) + 27 tRNA(Asn) + 35 tRNA(Asp) + 10 tRNA(Cys) + 11 tRNA(Gln) + 33 tRNA(Glu) + 23 tRNA(Gly) + 9 tRNA(His) + 36 tRNA(Ile) + 42 tRNA(Leu) + 31 tRNA(Lys) + 12 tRNA(Met) + 23 tRNA(Phe) + 20 tRNA(Pro) + 45 tRNA(Ser) + 34 tRNA(Thr) + 5 tRNA(Trp) + 13 tRNA(Tyr) + 37 tRNA(Val) + YEL041W_peptide  (cytoplasm)

18313. r_YEL042W_peptide_translation
   2078 H2O + 1039 ATP + 1039 GTP + 32 Ala-tRNA(Ala) + 15 Arg-tRNA(Arg) + 25 Asn-tRNA(Asn) + 34 Asp-tRNA(Asp) + 11 Cys-tRNA(Cys) + 14 Gln-tRNA(Gln) + 31 Glu-tRNA(Glu) + 38 Gly-tRNA(Gly) + 9 His-tRNA(His) + 32 Ile-tRNA(Ile) + 52 Leu-tRNA(Leu) + 35 Lys-tRNA(Lys) + 9 Met-tRNA(Met) + 24 Phe-tRNA(Phe) + 33 Pro-tRNA(Pro) + 43 Ser-tRNA(Ser) + 32 Thr-tRNA(Thr) + 4 Trp-tRNA(Trp) + 16 Tyr-tRNA(Tyr) + 30 Val-tRNA(Val) => 2078 H+ + 2078 phosphate + 1039 ADP + 1039 GDP + 32 tRNA(Ala) + 15 tRNA(Arg) + 25 tRNA(Asn) + 34 tRNA(Asp) + 11 tRNA(Cys) + 14 tRNA(Gln) + 31 tRNA(Glu) + 38 tRNA(Gly) + 9 tRNA(His) + 32 tRNA(Ile) + 52 tRNA(Leu) + 35 tRNA(Lys) + 9 tRNA(Met) + 24 tRNA(Phe) + 33 tRNA(Pro) + 43 tRNA(Ser) + 32 tRNA(Thr) + 4 tRNA(Trp) + 16 tRNA(Tyr) + 30 tRNA(Val) + YEL042W_peptide  (cytoplasm)

18314. r_YEL046C_peptide_translation
   1554 H2O + 777 ATP + 777 GTP + 36 Ala-tRNA(Ala) + 16 Arg-tRNA(Arg) + 15 Asn-tRNA(Asn) + 22 Asp-tRNA(Asp) + 7 Cys-tRNA(Cys) + 12 Gln-tRNA(Gln) + 25 Glu-tRNA(Glu) + 27 Gly-tRNA(Gly) + 12 His-tRNA(His) + 24 Ile-tRNA(Ile) + 35 Leu-tRNA(Leu) + 23 Lys-tRNA(Lys) + 14 Met-tRNA(Met) + 11 Phe-tRNA(Phe) + 17 Pro-tRNA(Pro) + 24 Ser-tRNA(Ser) + 21 Thr-tRNA(Thr) + 3 Trp-tRNA(Trp) + 17 Tyr-tRNA(Tyr) + 27 Val-tRNA(Val) => 1554 H+ + 1554 phosphate + 777 ADP + 777 GDP + 36 tRNA(Ala) + 16 tRNA(Arg) + 15 tRNA(Asn) + 22 tRNA(Asp) + 7 tRNA(Cys) + 12 tRNA(Gln) + 25 tRNA(Glu) + 27 tRNA(Gly) + 12 tRNA(His) + 24 tRNA(Ile) + 35 tRNA(Leu) + 23 tRNA(Lys) + 14 tRNA(Met) + 11 tRNA(Phe) + 17 tRNA(Pro) + 24 tRNA(Ser) + 21 tRNA(Thr) + 3 tRNA(Trp) + 17 tRNA(Tyr) + 27 tRNA(Val) + YEL046C_peptide  (cytoplasm)

18315. r_YEL047C_peptide_translation
   1886 H2O + 943 ATP + 943 GTP + 34 Ala-tRNA(Ala) + 17 Arg-tRNA(Arg) + 26 Asn-tRNA(Asn) + 25 Asp-tRNA(Asp) + 5 Cys-tRNA(Cys) + 16 Gln-tRNA(Gln) + 31 Glu-tRNA(Glu) + 42 Gly-tRNA(Gly) + 9 His-tRNA(His) + 25 Ile-tRNA(Ile) + 52 Leu-tRNA(Leu) + 33 Lys-tRNA(Lys) + 10 Met-tRNA(Met) + 17 Phe-tRNA(Phe) + 17 Pro-tRNA(Pro) + 34 Ser-tRNA(Ser) + 28 Thr-tRNA(Thr) + 2 Trp-tRNA(Trp) + 8 Tyr-tRNA(Tyr) + 40 Val-tRNA(Val) => 1886 H+ + 1886 phosphate + 943 ADP + 943 GDP + 34 tRNA(Ala) + 17 tRNA(Arg) + 26 tRNA(Asn) + 25 tRNA(Asp) + 5 tRNA(Cys) + 16 tRNA(Gln) + 31 tRNA(Glu) + 42 tRNA(Gly) + 9 tRNA(His) + 25 tRNA(Ile) + 52 tRNA(Leu) + 33 tRNA(Lys) + 10 tRNA(Met) + 17 tRNA(Phe) + 17 tRNA(Pro) + 34 tRNA(Ser) + 28 tRNA(Thr) + 2 tRNA(Trp) + 8 tRNA(Tyr) + 40 tRNA(Val) + YEL047C_peptide  (cytoplasm)

18316. r_YEL051W_peptide_translation
   1030 H2O + 515 ATP + 515 GTP + 22 Ala-tRNA(Ala) + 21 Arg-tRNA(Arg) + 10 Asn-tRNA(Asn) + 15 Asp-tRNA(Asp) + 17 Gln-tRNA(Gln) + 27 Glu-tRNA(Glu) + 13 Gly-tRNA(Gly) + His-tRNA(His) + 15 Ile-tRNA(Ile) + 20 Leu-tRNA(Leu) + 19 Lys-tRNA(Lys) + 7 Met-tRNA(Met) + 9 Phe-tRNA(Phe) + 4 Pro-tRNA(Pro) + 14 Ser-tRNA(Ser) + 16 Thr-tRNA(Thr) + 8 Tyr-tRNA(Tyr) + 19 Val-tRNA(Val) => 1030 H+ + 1030 phosphate + 515 ADP + 515 GDP + 22 tRNA(Ala) + 21 tRNA(Arg) + 10 tRNA(Asn) + 15 tRNA(Asp) + 17 tRNA(Gln) + 27 tRNA(Glu) + 13 tRNA(Gly) + tRNA(His) + 15 tRNA(Ile) + 20 tRNA(Leu) + 19 tRNA(Lys) + 7 tRNA(Met) + 9 tRNA(Phe) + 4 tRNA(Pro) + 14 tRNA(Ser) + 16 tRNA(Thr) + 8 tRNA(Tyr) + 19 tRNA(Val) + YEL051W_peptide  (cytoplasm)

18317. r_YEL058W_peptide_translation
   2234 H2O + 1117 ATP + 1117 GTP + 41 Ala-tRNA(Ala) + 20 Arg-tRNA(Arg) + 20 Asn-tRNA(Asn) + 39 Asp-tRNA(Asp) + 12 Cys-tRNA(Cys) + 21 Gln-tRNA(Gln) + 32 Glu-tRNA(Glu) + 31 Gly-tRNA(Gly) + 15 His-tRNA(His) + 25 Ile-tRNA(Ile) + 61 Leu-tRNA(Leu) + 37 Lys-tRNA(Lys) + 11 Met-tRNA(Met) + 26 Phe-tRNA(Phe) + 19 Pro-tRNA(Pro) + 43 Ser-tRNA(Ser) + 37 Thr-tRNA(Thr) + 3 Trp-tRNA(Trp) + 22 Tyr-tRNA(Tyr) + 43 Val-tRNA(Val) => 2234 H+ + 2234 phosphate + 1117 ADP + 1117 GDP + 41 tRNA(Ala) + 20 tRNA(Arg) + 20 tRNA(Asn) + 39 tRNA(Asp) + 12 tRNA(Cys) + 21 tRNA(Gln) + 32 tRNA(Glu) + 31 tRNA(Gly) + 15 tRNA(His) + 25 tRNA(Ile) + 61 tRNA(Leu) + 37 tRNA(Lys) + 11 tRNA(Met) + 26 tRNA(Phe) + 19 tRNA(Pro) + 43 tRNA(Ser) + 37 tRNA(Thr) + 3 tRNA(Trp) + 22 tRNA(Tyr) + 43 tRNA(Val) + YEL058W_peptide  (cytoplasm)

18318. r_YEL063C_peptide_translation
   2366 H2O + 1183 ATP + 1183 GTP + 50 Ala-tRNA(Ala) + 22 Arg-tRNA(Arg) + 20 Asn-tRNA(Asn) + 19 Asp-tRNA(Asp) + 5 Cys-tRNA(Cys) + 12 Gln-tRNA(Gln) + 28 Glu-tRNA(Glu) + 49 Gly-tRNA(Gly) + 8 His-tRNA(His) + 57 Ile-tRNA(Ile) + 46 Leu-tRNA(Leu) + 29 Lys-tRNA(Lys) + 14 Met-tRNA(Met) + 50 Phe-tRNA(Phe) + 25 Pro-tRNA(Pro) + 41 Ser-tRNA(Ser) + 38 Thr-tRNA(Thr) + 16 Trp-tRNA(Trp) + 21 Tyr-tRNA(Tyr) + 41 Val-tRNA(Val) => 2366 H+ + 2366 phosphate + 1183 ADP + 1183 GDP + 50 tRNA(Ala) + 22 tRNA(Arg) + 20 tRNA(Asn) + 19 tRNA(Asp) + 5 tRNA(Cys) + 12 tRNA(Gln) + 28 tRNA(Glu) + 49 tRNA(Gly) + 8 tRNA(His) + 57 tRNA(Ile) + 46 tRNA(Leu) + 29 tRNA(Lys) + 14 tRNA(Met) + 50 tRNA(Phe) + 25 tRNA(Pro) + 41 tRNA(Ser) + 38 tRNA(Thr) + 16 tRNA(Trp) + 21 tRNA(Tyr) + 41 tRNA(Val) + YEL063C_peptide  (cytoplasm)

18319. r_YEL066W_peptide_translation
   722 H2O + 361 ATP + 361 GTP + 14 Ala-tRNA(Ala) + 8 Arg-tRNA(Arg) + 8 Asn-tRNA(Asn) + 10 Asp-tRNA(Asp) + 3 Gln-tRNA(Gln) + 14 Glu-tRNA(Glu) + 9 Gly-tRNA(Gly) + 5 His-tRNA(His) + 5 Ile-tRNA(Ile) + 11 Leu-tRNA(Leu) + 16 Lys-tRNA(Lys) + 6 Met-tRNA(Met) + 7 Phe-tRNA(Phe) + 10 Pro-tRNA(Pro) + 5 Ser-tRNA(Ser) + 15 Thr-tRNA(Thr) + 5 Trp-tRNA(Trp) + 11 Tyr-tRNA(Tyr) + 18 Val-tRNA(Val) => 722 H+ + 722 phosphate + 361 ADP + 361 GDP + 14 tRNA(Ala) + 8 tRNA(Arg) + 8 tRNA(Asn) + 10 tRNA(Asp) + 3 tRNA(Gln) + 14 tRNA(Glu) + 9 tRNA(Gly) + 5 tRNA(His) + 5 tRNA(Ile) + 11 tRNA(Leu) + 16 tRNA(Lys) + 6 tRNA(Met) + 7 tRNA(Phe) + 10 tRNA(Pro) + 5 tRNA(Ser) + 15 tRNA(Thr) + 5 tRNA(Trp) + 11 tRNA(Tyr) + 18 tRNA(Val) + YEL066W_peptide  (cytoplasm)

18320. r_YEL069C_peptide_translation
   2262 H2O + 1131 ATP + 1131 GTP + 36 Ala-tRNA(Ala) + 19 Arg-tRNA(Arg) + 17 Asn-tRNA(Asn) + 21 Asp-tRNA(Asp) + 14 Cys-tRNA(Cys) + 13 Gln-tRNA(Gln) + 27 Glu-tRNA(Glu) + 53 Gly-tRNA(Gly) + 6 His-tRNA(His) + 48 Ile-tRNA(Ile) + 53 Leu-tRNA(Leu) + 29 Lys-tRNA(Lys) + 17 Met-tRNA(Met) + 40 Phe-tRNA(Phe) + 22 Pro-tRNA(Pro) + 44 Ser-tRNA(Ser) + 25 Thr-tRNA(Thr) + 13 Trp-tRNA(Trp) + 25 Tyr-tRNA(Tyr) + 43 Val-tRNA(Val) => 2262 H+ + 2262 phosphate + 1131 ADP + 1131 GDP + 36 tRNA(Ala) + 19 tRNA(Arg) + 17 tRNA(Asn) + 21 tRNA(Asp) + 14 tRNA(Cys) + 13 tRNA(Gln) + 27 tRNA(Glu) + 53 tRNA(Gly) + 6 tRNA(His) + 48 tRNA(Ile) + 53 tRNA(Leu) + 29 tRNA(Lys) + 17 tRNA(Met) + 40 tRNA(Phe) + 22 tRNA(Pro) + 44 tRNA(Ser) + 25 tRNA(Thr) + 13 tRNA(Trp) + 25 tRNA(Tyr) + 43 tRNA(Val) + YEL069C_peptide  (cytoplasm)

18321. r_YEL070W_peptide_translation
   2014 H2O + 1007 ATP + 1007 GTP + 36 Ala-tRNA(Ala) + 20 Arg-tRNA(Arg) + 18 Asn-tRNA(Asn) + 33 Asp-tRNA(Asp) + 7 Cys-tRNA(Cys) + 11 Gln-tRNA(Gln) + 33 Glu-tRNA(Glu) + 30 Gly-tRNA(Gly) + 13 His-tRNA(His) + 27 Ile-tRNA(Ile) + 47 Leu-tRNA(Leu) + 36 Lys-tRNA(Lys) + 21 Met-tRNA(Met) + 14 Phe-tRNA(Phe) + 31 Pro-tRNA(Pro) + 22 Ser-tRNA(Ser) + 32 Thr-tRNA(Thr) + 6 Trp-tRNA(Trp) + 24 Tyr-tRNA(Tyr) + 42 Val-tRNA(Val) => 2014 H+ + 2014 phosphate + 1007 ADP + 1007 GDP + 36 tRNA(Ala) + 20 tRNA(Arg) + 18 tRNA(Asn) + 33 tRNA(Asp) + 7 tRNA(Cys) + 11 tRNA(Gln) + 33 tRNA(Glu) + 30 tRNA(Gly) + 13 tRNA(His) + 27 tRNA(Ile) + 47 tRNA(Leu) + 36 tRNA(Lys) + 21 tRNA(Met) + 14 tRNA(Phe) + 31 tRNA(Pro) + 22 tRNA(Ser) + 32 tRNA(Thr) + 6 tRNA(Trp) + 24 tRNA(Tyr) + 42 tRNA(Val) + YEL070W_peptide  (cytoplasm)

18322. r_YEL071W_peptide_translation
   1990 H2O + 995 ATP + 995 GTP + 34 Ala-tRNA(Ala) + 17 Arg-tRNA(Arg) + 32 Asn-tRNA(Asn) + 35 Asp-tRNA(Asp) + 6 Cys-tRNA(Cys) + 12 Gln-tRNA(Gln) + 26 Glu-tRNA(Glu) + 36 Gly-tRNA(Gly) + 14 His-tRNA(His) + 30 Ile-tRNA(Ile) + 47 Leu-tRNA(Leu) + 40 Lys-tRNA(Lys) + 12 Met-tRNA(Met) + 24 Phe-tRNA(Phe) + 20 Pro-tRNA(Pro) + 34 Ser-tRNA(Ser) + 20 Thr-tRNA(Thr) + 3 Trp-tRNA(Trp) + 19 Tyr-tRNA(Tyr) + 36 Val-tRNA(Val) => 1990 H+ + 1990 phosphate + 995 ADP + 995 GDP + 34 tRNA(Ala) + 17 tRNA(Arg) + 32 tRNA(Asn) + 35 tRNA(Asp) + 6 tRNA(Cys) + 12 tRNA(Gln) + 26 tRNA(Glu) + 36 tRNA(Gly) + 14 tRNA(His) + 30 tRNA(Ile) + 47 tRNA(Leu) + 40 tRNA(Lys) + 12 tRNA(Met) + 24 tRNA(Phe) + 20 tRNA(Pro) + 34 tRNA(Ser) + 20 tRNA(Thr) + 3 tRNA(Trp) + 19 tRNA(Tyr) + 36 tRNA(Val) + YEL071W_peptide  (cytoplasm)

18323. r_YER003C_peptide_translation
   1722 H2O + 861 ATP + 861 GTP + 32 Ala-tRNA(Ala) + 15 Arg-tRNA(Arg) + 22 Asn-tRNA(Asn) + 31 Asp-tRNA(Asp) + 5 Cys-tRNA(Cys) + 19 Gln-tRNA(Gln) + 31 Glu-tRNA(Glu) + 24 Gly-tRNA(Gly) + 11 His-tRNA(His) + 26 Ile-tRNA(Ile) + 36 Leu-tRNA(Leu) + 37 Lys-tRNA(Lys) + 11 Met-tRNA(Met) + 25 Phe-tRNA(Phe) + 28 Pro-tRNA(Pro) + 30 Ser-tRNA(Ser) + 13 Thr-tRNA(Thr) + 2 Trp-tRNA(Trp) + 11 Tyr-tRNA(Tyr) + 21 Val-tRNA(Val) => 1722 H+ + 1722 phosphate + 861 ADP + 861 GDP + 32 tRNA(Ala) + 15 tRNA(Arg) + 22 tRNA(Asn) + 31 tRNA(Asp) + 5 tRNA(Cys) + 19 tRNA(Gln) + 31 tRNA(Glu) + 24 tRNA(Gly) + 11 tRNA(His) + 26 tRNA(Ile) + 36 tRNA(Leu) + 37 tRNA(Lys) + 11 tRNA(Met) + 25 tRNA(Phe) + 28 tRNA(Pro) + 30 tRNA(Ser) + 13 tRNA(Thr) + 2 tRNA(Trp) + 11 tRNA(Tyr) + 21 tRNA(Val) + YER003C_peptide  (cytoplasm)

18324. r_YER005W_peptide_translation
   2526 H2O + 1263 ATP + 1263 GTP + 33 Ala-tRNA(Ala) + 35 Arg-tRNA(Arg) + 36 Asn-tRNA(Asn) + 49 Asp-tRNA(Asp) + 11 Cys-tRNA(Cys) + 24 Gln-tRNA(Gln) + 33 Glu-tRNA(Glu) + 42 Gly-tRNA(Gly) + 17 His-tRNA(His) + 40 Ile-tRNA(Ile) + 57 Leu-tRNA(Leu) + 35 Lys-tRNA(Lys) + 14 Met-tRNA(Met) + 45 Phe-tRNA(Phe) + 26 Pro-tRNA(Pro) + 57 Ser-tRNA(Ser) + 27 Thr-tRNA(Thr) + 11 Trp-tRNA(Trp) + 18 Tyr-tRNA(Tyr) + 21 Val-tRNA(Val) => 2526 H+ + 2526 phosphate + 1263 ADP + 1263 GDP + 33 tRNA(Ala) + 35 tRNA(Arg) + 36 tRNA(Asn) + 49 tRNA(Asp) + 11 tRNA(Cys) + 24 tRNA(Gln) + 33 tRNA(Glu) + 42 tRNA(Gly) + 17 tRNA(His) + 40 tRNA(Ile) + 57 tRNA(Leu) + 35 tRNA(Lys) + 14 tRNA(Met) + 45 tRNA(Phe) + 26 tRNA(Pro) + 57 tRNA(Ser) + 27 tRNA(Thr) + 11 tRNA(Trp) + 18 tRNA(Tyr) + 21 tRNA(Val) + YER005W_peptide  (cytoplasm)

18325. r_YER010C_peptide_translation
   942 H2O + 471 ATP + 471 GTP + 14 Ala-tRNA(Ala) + 9 Arg-tRNA(Arg) + 13 Asn-tRNA(Asn) + 15 Asp-tRNA(Asp) + 3 Cys-tRNA(Cys) + 12 Gln-tRNA(Gln) + 6 Glu-tRNA(Glu) + 16 Gly-tRNA(Gly) + 4 His-tRNA(His) + 21 Ile-tRNA(Ile) + 19 Leu-tRNA(Leu) + 12 Lys-tRNA(Lys) + 4 Met-tRNA(Met) + 7 Phe-tRNA(Phe) + 16 Pro-tRNA(Pro) + 17 Ser-tRNA(Ser) + 15 Thr-tRNA(Thr) + 10 Tyr-tRNA(Tyr) + 22 Val-tRNA(Val) => 942 H+ + 942 phosphate + 471 ADP + 471 GDP + 14 tRNA(Ala) + 9 tRNA(Arg) + 13 tRNA(Asn) + 15 tRNA(Asp) + 3 tRNA(Cys) + 12 tRNA(Gln) + 6 tRNA(Glu) + 16 tRNA(Gly) + 4 tRNA(His) + 21 tRNA(Ile) + 19 tRNA(Leu) + 12 tRNA(Lys) + 4 tRNA(Met) + 7 tRNA(Phe) + 16 tRNA(Pro) + 17 tRNA(Ser) + 15 tRNA(Thr) + 10 tRNA(Tyr) + 22 tRNA(Val) + YER010C_peptide  (cytoplasm)

18326. r_YER014W_peptide_translation
   2162 H2O + 1081 ATP + 1081 GTP + 23 Ala-tRNA(Ala) + 24 Arg-tRNA(Arg) + 37 Asn-tRNA(Asn) + 33 Asp-tRNA(Asp) + 7 Cys-tRNA(Cys) + 16 Gln-tRNA(Gln) + 22 Glu-tRNA(Glu) + 46 Gly-tRNA(Gly) + 7 His-tRNA(His) + 32 Ile-tRNA(Ile) + 61 Leu-tRNA(Leu) + 48 Lys-tRNA(Lys) + 15 Met-tRNA(Met) + 20 Phe-tRNA(Phe) + 27 Pro-tRNA(Pro) + 38 Ser-tRNA(Ser) + 31 Thr-tRNA(Thr) + 4 Trp-tRNA(Trp) + 15 Tyr-tRNA(Tyr) + 34 Val-tRNA(Val) => 2162 H+ + 2162 phosphate + 1081 ADP + 1081 GDP + 23 tRNA(Ala) + 24 tRNA(Arg) + 37 tRNA(Asn) + 33 tRNA(Asp) + 7 tRNA(Cys) + 16 tRNA(Gln) + 22 tRNA(Glu) + 46 tRNA(Gly) + 7 tRNA(His) + 32 tRNA(Ile) + 61 tRNA(Leu) + 48 tRNA(Lys) + 15 tRNA(Met) + 20 tRNA(Phe) + 27 tRNA(Pro) + 38 tRNA(Ser) + 31 tRNA(Thr) + 4 tRNA(Trp) + 15 tRNA(Tyr) + 34 tRNA(Val) + YER014W_peptide  (cytoplasm)

18327. r_YER015W_peptide_translation
   2982 H2O + 1491 ATP + 1491 GTP + 48 Ala-tRNA(Ala) + 35 Arg-tRNA(Arg) + 36 Asn-tRNA(Asn) + 43 Asp-tRNA(Asp) + 13 Cys-tRNA(Cys) + 17 Gln-tRNA(Gln) + 45 Glu-tRNA(Glu) + 43 Gly-tRNA(Gly) + 13 His-tRNA(His) + 51 Ile-tRNA(Ile) + 78 Leu-tRNA(Leu) + 55 Lys-tRNA(Lys) + 13 Met-tRNA(Met) + 42 Phe-tRNA(Phe) + 38 Pro-tRNA(Pro) + 54 Ser-tRNA(Ser) + 47 Thr-tRNA(Thr) + 5 Trp-tRNA(Trp) + 25 Tyr-tRNA(Tyr) + 44 Val-tRNA(Val) => 2982 H+ + 2982 phosphate + 1491 ADP + 1491 GDP + 48 tRNA(Ala) + 35 tRNA(Arg) + 36 tRNA(Asn) + 43 tRNA(Asp) + 13 tRNA(Cys) + 17 tRNA(Gln) + 45 tRNA(Glu) + 43 tRNA(Gly) + 13 tRNA(His) + 51 tRNA(Ile) + 78 tRNA(Leu) + 55 tRNA(Lys) + 13 tRNA(Met) + 42 tRNA(Phe) + 38 tRNA(Pro) + 54 tRNA(Ser) + 47 tRNA(Thr) + 5 tRNA(Trp) + 25 tRNA(Tyr) + 44 tRNA(Val) + YER015W_peptide  (cytoplasm)

18328. r_YER019W_peptide_translation
   1914 H2O + 957 ATP + 957 GTP + 40 Ala-tRNA(Ala) + 29 Arg-tRNA(Arg) + 16 Asn-tRNA(Asn) + 27 Asp-tRNA(Asp) + 10 Cys-tRNA(Cys) + 20 Gln-tRNA(Gln) + 25 Glu-tRNA(Glu) + 27 Gly-tRNA(Gly) + 16 His-tRNA(His) + 32 Ile-tRNA(Ile) + 50 Leu-tRNA(Leu) + 23 Lys-tRNA(Lys) + 7 Met-tRNA(Met) + 21 Phe-tRNA(Phe) + 17 Pro-tRNA(Pro) + 39 Ser-tRNA(Ser) + 27 Thr-tRNA(Thr) + 10 Trp-tRNA(Trp) + 18 Tyr-tRNA(Tyr) + 24 Val-tRNA(Val) => 1914 H+ + 1914 phosphate + 957 ADP + 957 GDP + 40 tRNA(Ala) + 29 tRNA(Arg) + 16 tRNA(Asn) + 27 tRNA(Asp) + 10 tRNA(Cys) + 20 tRNA(Gln) + 25 tRNA(Glu) + 27 tRNA(Gly) + 16 tRNA(His) + 32 tRNA(Ile) + 50 tRNA(Leu) + 23 tRNA(Lys) + 7 tRNA(Met) + 21 tRNA(Phe) + 17 tRNA(Pro) + 39 tRNA(Ser) + 27 tRNA(Thr) + 10 tRNA(Trp) + 18 tRNA(Tyr) + 24 tRNA(Val) + YER019W_peptide  (cytoplasm)

18329. r_YER023W_peptide_translation
   1150 H2O + 575 ATP + 575 GTP + 28 Ala-tRNA(Ala) + 2 Arg-tRNA(Arg) + 9 Asn-tRNA(Asn) + 7 Asp-tRNA(Asp) + 7 Cys-tRNA(Cys) + 11 Gln-tRNA(Gln) + 23 Glu-tRNA(Glu) + 26 Gly-tRNA(Gly) + 4 His-tRNA(His) + 13 Ile-tRNA(Ile) + 28 Leu-tRNA(Leu) + 22 Lys-tRNA(Lys) + 10 Met-tRNA(Met) + 4 Phe-tRNA(Phe) + 12 Pro-tRNA(Pro) + 23 Ser-tRNA(Ser) + 18 Thr-tRNA(Thr) + Trp-tRNA(Trp) + 9 Tyr-tRNA(Tyr) + 30 Val-tRNA(Val) => 1150 H+ + 1150 phosphate + 575 ADP + 575 GDP + 28 tRNA(Ala) + 2 tRNA(Arg) + 9 tRNA(Asn) + 7 tRNA(Asp) + 7 tRNA(Cys) + 11 tRNA(Gln) + 23 tRNA(Glu) + 26 tRNA(Gly) + 4 tRNA(His) + 13 tRNA(Ile) + 28 tRNA(Leu) + 22 tRNA(Lys) + 10 tRNA(Met) + 4 tRNA(Phe) + 12 tRNA(Pro) + 23 tRNA(Ser) + 18 tRNA(Thr) + tRNA(Trp) + 9 tRNA(Tyr) + 30 tRNA(Val) + YER023W_peptide  (cytoplasm)

18330. r_YER024W_peptide_translation
   3698 H2O + 1849 ATP + 1849 GTP + 50 Ala-tRNA(Ala) + 48 Arg-tRNA(Arg) + 51 Asn-tRNA(Asn) + 75 Asp-tRNA(Asp) + 9 Cys-tRNA(Cys) + 35 Gln-tRNA(Gln) + 49 Glu-tRNA(Glu) + 50 Gly-tRNA(Gly) + 27 His-tRNA(His) + 57 Ile-tRNA(Ile) + 82 Leu-tRNA(Leu) + 58 Lys-tRNA(Lys) + 15 Met-tRNA(Met) + 39 Phe-tRNA(Phe) + 39 Pro-tRNA(Pro) + 94 Ser-tRNA(Ser) + 62 Thr-tRNA(Thr) + 7 Trp-tRNA(Trp) + 25 Tyr-tRNA(Tyr) + 52 Val-tRNA(Val) => 3698 H+ + 3698 phosphate + 1849 ADP + 1849 GDP + 50 tRNA(Ala) + 48 tRNA(Arg) + 51 tRNA(Asn) + 75 tRNA(Asp) + 9 tRNA(Cys) + 35 tRNA(Gln) + 49 tRNA(Glu) + 50 tRNA(Gly) + 27 tRNA(His) + 57 tRNA(Ile) + 82 tRNA(Leu) + 58 tRNA(Lys) + 15 tRNA(Met) + 39 tRNA(Phe) + 39 tRNA(Pro) + 94 tRNA(Ser) + 62 tRNA(Thr) + 7 tRNA(Trp) + 25 tRNA(Tyr) + 52 tRNA(Val) + YER024W_peptide  (cytoplasm)

18331. r_YER026C_peptide_translation
   1110 H2O + 555 ATP + 555 GTP + 19 Ala-tRNA(Ala) + 14 Arg-tRNA(Arg) + 9 Asn-tRNA(Asn) + 18 Asp-tRNA(Asp) + 5 Cys-tRNA(Cys) + 7 Gln-tRNA(Gln) + 11 Glu-tRNA(Glu) + 19 Gly-tRNA(Gly) + 9 His-tRNA(His) + 19 Ile-tRNA(Ile) + 27 Leu-tRNA(Leu) + 9 Lys-tRNA(Lys) + 12 Met-tRNA(Met) + 26 Phe-tRNA(Phe) + 14 Pro-tRNA(Pro) + 21 Ser-tRNA(Ser) + 16 Thr-tRNA(Thr) + 6 Tyr-tRNA(Tyr) + 16 Val-tRNA(Val) => 1110 H+ + 1110 phosphate + 555 ADP + 555 GDP + 19 tRNA(Ala) + 14 tRNA(Arg) + 9 tRNA(Asn) + 18 tRNA(Asp) + 5 tRNA(Cys) + 7 tRNA(Gln) + 11 tRNA(Glu) + 19 tRNA(Gly) + 9 tRNA(His) + 19 tRNA(Ile) + 27 tRNA(Leu) + 9 tRNA(Lys) + 12 tRNA(Met) + 26 tRNA(Phe) + 14 tRNA(Pro) + 21 tRNA(Ser) + 16 tRNA(Thr) + 6 tRNA(Tyr) + 16 tRNA(Val) + YER026C_peptide  (cytoplasm)

18332. r_YER037W_peptide_translation
   1290 H2O + 645 ATP + 645 GTP + 11 Ala-tRNA(Ala) + 11 Arg-tRNA(Arg) + 18 Asn-tRNA(Asn) + 26 Asp-tRNA(Asp) + 3 Cys-tRNA(Cys) + 19 Gln-tRNA(Gln) + 25 Glu-tRNA(Glu) + 11 Gly-tRNA(Gly) + 7 His-tRNA(His) + 28 Ile-tRNA(Ile) + 34 Leu-tRNA(Leu) + 29 Lys-tRNA(Lys) + 7 Met-tRNA(Met) + 17 Phe-tRNA(Phe) + 12 Pro-tRNA(Pro) + 22 Ser-tRNA(Ser) + 10 Thr-tRNA(Thr) + 4 Trp-tRNA(Trp) + 15 Tyr-tRNA(Tyr) + 13 Val-tRNA(Val) => 1290 H+ + 1290 phosphate + 645 ADP + 645 GDP + 11 tRNA(Ala) + 11 tRNA(Arg) + 18 tRNA(Asn) + 26 tRNA(Asp) + 3 tRNA(Cys) + 19 tRNA(Gln) + 25 tRNA(Glu) + 11 tRNA(Gly) + 7 tRNA(His) + 28 tRNA(Ile) + 34 tRNA(Leu) + 29 tRNA(Lys) + 7 tRNA(Met) + 17 tRNA(Phe) + 12 tRNA(Pro) + 22 tRNA(Ser) + 10 tRNA(Thr) + 4 tRNA(Trp) + 15 tRNA(Tyr) + 13 tRNA(Val) + YER037W_peptide  (cytoplasm)

18333. r_YER042W_peptide_translation
   742 H2O + 371 ATP + 371 GTP + 10 Ala-tRNA(Ala) + 7 Arg-tRNA(Arg) + 7 Asn-tRNA(Asn) + 14 Asp-tRNA(Asp) + 5 Cys-tRNA(Cys) + 6 Gln-tRNA(Gln) + 12 Glu-tRNA(Glu) + 11 Gly-tRNA(Gly) + 5 His-tRNA(His) + 10 Ile-tRNA(Ile) + 13 Leu-tRNA(Leu) + 18 Lys-tRNA(Lys) + 4 Met-tRNA(Met) + 7 Phe-tRNA(Phe) + 9 Pro-tRNA(Pro) + 13 Ser-tRNA(Ser) + 11 Thr-tRNA(Thr) + 3 Trp-tRNA(Trp) + 12 Tyr-tRNA(Tyr) + 8 Val-tRNA(Val) => 742 H+ + 742 phosphate + 371 ADP + 371 GDP + 10 tRNA(Ala) + 7 tRNA(Arg) + 7 tRNA(Asn) + 14 tRNA(Asp) + 5 tRNA(Cys) + 6 tRNA(Gln) + 12 tRNA(Glu) + 11 tRNA(Gly) + 5 tRNA(His) + 10 tRNA(Ile) + 13 tRNA(Leu) + 18 tRNA(Lys) + 4 tRNA(Met) + 7 tRNA(Phe) + 9 tRNA(Pro) + 13 tRNA(Ser) + 11 tRNA(Thr) + 3 tRNA(Trp) + 12 tRNA(Tyr) + 8 tRNA(Val) + YER042W_peptide  (cytoplasm)

18334. r_YER043C_peptide_translation
   1802 H2O + 901 ATP + 901 GTP + 45 Ala-tRNA(Ala) + 15 Arg-tRNA(Arg) + 18 Asn-tRNA(Asn) + 23 Asp-tRNA(Asp) + 11 Cys-tRNA(Cys) + 14 Gln-tRNA(Gln) + 32 Glu-tRNA(Glu) + 37 Gly-tRNA(Gly) + 16 His-tRNA(His) + 30 Ile-tRNA(Ile) + 41 Leu-tRNA(Leu) + 29 Lys-tRNA(Lys) + 13 Met-tRNA(Met) + 17 Phe-tRNA(Phe) + 13 Pro-tRNA(Pro) + 22 Ser-tRNA(Ser) + 21 Thr-tRNA(Thr) + 4 Trp-tRNA(Trp) + 12 Tyr-tRNA(Tyr) + 37 Val-tRNA(Val) => 1802 H+ + 1802 phosphate + 901 ADP + 901 GDP + 45 tRNA(Ala) + 15 tRNA(Arg) + 18 tRNA(Asn) + 23 tRNA(Asp) + 11 tRNA(Cys) + 14 tRNA(Gln) + 32 tRNA(Glu) + 37 tRNA(Gly) + 16 tRNA(His) + 30 tRNA(Ile) + 41 tRNA(Leu) + 29 tRNA(Lys) + 13 tRNA(Met) + 17 tRNA(Phe) + 13 tRNA(Pro) + 22 tRNA(Ser) + 21 tRNA(Thr) + 4 tRNA(Trp) + 12 tRNA(Tyr) + 37 tRNA(Val) + YER043C_peptide  (cytoplasm)

18335. r_YER052C_peptide_translation
   2114 H2O + 1057 ATP + 1057 GTP + 37 Ala-tRNA(Ala) + 19 Arg-tRNA(Arg) + 26 Asn-tRNA(Asn) + 30 Asp-tRNA(Asp) + 10 Cys-tRNA(Cys) + 18 Gln-tRNA(Gln) + 33 Glu-tRNA(Glu) + 28 Gly-tRNA(Gly) + 12 His-tRNA(His) + 41 Ile-tRNA(Ile) + 49 Leu-tRNA(Leu) + 39 Lys-tRNA(Lys) + 10 Met-tRNA(Met) + 21 Phe-tRNA(Phe) + 23 Pro-tRNA(Pro) + 45 Ser-tRNA(Ser) + 30 Thr-tRNA(Thr) + 2 Trp-tRNA(Trp) + 12 Tyr-tRNA(Tyr) + 43 Val-tRNA(Val) => 2114 H+ + 2114 phosphate + 1057 ADP + 1057 GDP + 37 tRNA(Ala) + 19 tRNA(Arg) + 26 tRNA(Asn) + 30 tRNA(Asp) + 10 tRNA(Cys) + 18 tRNA(Gln) + 33 tRNA(Glu) + 28 tRNA(Gly) + 12 tRNA(His) + 41 tRNA(Ile) + 49 tRNA(Leu) + 39 tRNA(Lys) + 10 tRNA(Met) + 21 tRNA(Phe) + 23 tRNA(Pro) + 45 tRNA(Ser) + 30 tRNA(Thr) + 2 tRNA(Trp) + 12 tRNA(Tyr) + 43 tRNA(Val) + YER052C_peptide  (cytoplasm)

18336. r_YER053C_peptide_translation
   1206 H2O + 603 ATP + 603 GTP + 20 Ala-tRNA(Ala) + 7 Arg-tRNA(Arg) + 10 Asn-tRNA(Asn) + 5 Asp-tRNA(Asp) + 8 Cys-tRNA(Cys) + 13 Gln-tRNA(Gln) + 12 Glu-tRNA(Glu) + 26 Gly-tRNA(Gly) + 3 His-tRNA(His) + 20 Ile-tRNA(Ile) + 23 Leu-tRNA(Leu) + 27 Lys-tRNA(Lys) + 13 Met-tRNA(Met) + 15 Phe-tRNA(Phe) + 13 Pro-tRNA(Pro) + 22 Ser-tRNA(Ser) + 19 Thr-tRNA(Thr) + 6 Trp-tRNA(Trp) + 18 Tyr-tRNA(Tyr) + 21 Val-tRNA(Val) => 1206 H+ + 1206 phosphate + 603 ADP + 603 GDP + 20 tRNA(Ala) + 7 tRNA(Arg) + 10 tRNA(Asn) + 5 tRNA(Asp) + 8 tRNA(Cys) + 13 tRNA(Gln) + 12 tRNA(Glu) + 26 tRNA(Gly) + 3 tRNA(His) + 20 tRNA(Ile) + 23 tRNA(Leu) + 27 tRNA(Lys) + 13 tRNA(Met) + 15 tRNA(Phe) + 13 tRNA(Pro) + 22 tRNA(Ser) + 19 tRNA(Thr) + 6 tRNA(Trp) + 18 tRNA(Tyr) + 21 tRNA(Val) + YER053C_peptide  (cytoplasm)

18337. r_YER055C_peptide_translation
   1194 H2O + 597 ATP + 597 GTP + 22 Ala-tRNA(Ala) + 14 Arg-tRNA(Arg) + 8 Asn-tRNA(Asn) + 20 Asp-tRNA(Asp) + 5 Cys-tRNA(Cys) + 7 Gln-tRNA(Gln) + 18 Glu-tRNA(Glu) + 20 Gly-tRNA(Gly) + 2 His-tRNA(His) + 23 Ile-tRNA(Ile) + 30 Leu-tRNA(Leu) + 22 Lys-tRNA(Lys) + 7 Met-tRNA(Met) + 10 Phe-tRNA(Phe) + 11 Pro-tRNA(Pro) + 24 Ser-tRNA(Ser) + 19 Thr-tRNA(Thr) + Trp-tRNA(Trp) + 5 Tyr-tRNA(Tyr) + 30 Val-tRNA(Val) => 1194 H+ + 1194 phosphate + 597 ADP + 597 GDP + 22 tRNA(Ala) + 14 tRNA(Arg) + 8 tRNA(Asn) + 20 tRNA(Asp) + 5 tRNA(Cys) + 7 tRNA(Gln) + 18 tRNA(Glu) + 20 tRNA(Gly) + 2 tRNA(His) + 23 tRNA(Ile) + 30 tRNA(Leu) + 22 tRNA(Lys) + 7 tRNA(Met) + 10 tRNA(Phe) + 11 tRNA(Pro) + 24 tRNA(Ser) + 19 tRNA(Thr) + tRNA(Trp) + 5 tRNA(Tyr) + 30 tRNA(Val) + YER055C_peptide  (cytoplasm)

18338. r_YER056C_peptide_translation
   2138 H2O + 1069 ATP + 1069 GTP + 58 Ala-tRNA(Ala) + 11 Arg-tRNA(Arg) + 27 Asn-tRNA(Asn) + 15 Asp-tRNA(Asp) + 7 Cys-tRNA(Cys) + 10 Gln-tRNA(Gln) + 24 Glu-tRNA(Glu) + 51 Gly-tRNA(Gly) + 5 His-tRNA(His) + 45 Ile-tRNA(Ile) + 46 Leu-tRNA(Leu) + 18 Lys-tRNA(Lys) + 17 Met-tRNA(Met) + 39 Phe-tRNA(Phe) + 15 Pro-tRNA(Pro) + 41 Ser-tRNA(Ser) + 26 Thr-tRNA(Thr) + 15 Trp-tRNA(Trp) + 25 Tyr-tRNA(Tyr) + 39 Val-tRNA(Val) => 2138 H+ + 2138 phosphate + 1069 ADP + 1069 GDP + 58 tRNA(Ala) + 11 tRNA(Arg) + 27 tRNA(Asn) + 15 tRNA(Asp) + 7 tRNA(Cys) + 10 tRNA(Gln) + 24 tRNA(Glu) + 51 tRNA(Gly) + 5 tRNA(His) + 45 tRNA(Ile) + 46 tRNA(Leu) + 18 tRNA(Lys) + 17 tRNA(Met) + 39 tRNA(Phe) + 15 tRNA(Pro) + 41 tRNA(Ser) + 26 tRNA(Thr) + 15 tRNA(Trp) + 25 tRNA(Tyr) + 39 tRNA(Val) + YER056C_peptide  (cytoplasm)

18339. r_YER060W_peptide_translation
   2118 H2O + 1059 ATP + 1059 GTP + 58 Ala-tRNA(Ala) + 15 Arg-tRNA(Arg) + 24 Asn-tRNA(Asn) + 17 Asp-tRNA(Asp) + 8 Cys-tRNA(Cys) + 9 Gln-tRNA(Gln) + 22 Glu-tRNA(Glu) + 46 Gly-tRNA(Gly) + 7 His-tRNA(His) + 43 Ile-tRNA(Ile) + 47 Leu-tRNA(Leu) + 15 Lys-tRNA(Lys) + 15 Met-tRNA(Met) + 37 Phe-tRNA(Phe) + 19 Pro-tRNA(Pro) + 34 Ser-tRNA(Ser) + 30 Thr-tRNA(Thr) + 14 Trp-tRNA(Trp) + 28 Tyr-tRNA(Tyr) + 41 Val-tRNA(Val) => 2118 H+ + 2118 phosphate + 1059 ADP + 1059 GDP + 58 tRNA(Ala) + 15 tRNA(Arg) + 24 tRNA(Asn) + 17 tRNA(Asp) + 8 tRNA(Cys) + 9 tRNA(Gln) + 22 tRNA(Glu) + 46 tRNA(Gly) + 7 tRNA(His) + 43 tRNA(Ile) + 47 tRNA(Leu) + 15 tRNA(Lys) + 15 tRNA(Met) + 37 tRNA(Phe) + 19 tRNA(Pro) + 34 tRNA(Ser) + 30 tRNA(Thr) + 14 tRNA(Trp) + 28 tRNA(Tyr) + 41 tRNA(Val) + YER060W_peptide  (cytoplasm)

18340. r_YER060W_A_peptide_translation
   2126 H2O + 1063 ATP + 1063 GTP + 62 Ala-tRNA(Ala) + 13 Arg-tRNA(Arg) + 27 Asn-tRNA(Asn) + 18 Asp-tRNA(Asp) + 9 Cys-tRNA(Cys) + 7 Gln-tRNA(Gln) + 21 Glu-tRNA(Glu) + 54 Gly-tRNA(Gly) + 5 His-tRNA(His) + 42 Ile-tRNA(Ile) + 49 Leu-tRNA(Leu) + 16 Lys-tRNA(Lys) + 16 Met-tRNA(Met) + 35 Phe-tRNA(Phe) + 17 Pro-tRNA(Pro) + 37 Ser-tRNA(Ser) + 23 Thr-tRNA(Thr) + 14 Trp-tRNA(Trp) + 25 Tyr-tRNA(Tyr) + 41 Val-tRNA(Val) => 2126 H+ + 2126 phosphate + 1063 ADP + 1063 GDP + 62 tRNA(Ala) + 13 tRNA(Arg) + 27 tRNA(Asn) + 18 tRNA(Asp) + 9 tRNA(Cys) + 7 tRNA(Gln) + 21 tRNA(Glu) + 54 tRNA(Gly) + 5 tRNA(His) + 42 tRNA(Ile) + 49 tRNA(Leu) + 16 tRNA(Lys) + 16 tRNA(Met) + 35 tRNA(Phe) + 17 tRNA(Pro) + 37 tRNA(Ser) + 23 tRNA(Thr) + 14 tRNA(Trp) + 25 tRNA(Tyr) + 41 tRNA(Val) + YER060W_A_peptide  (cytoplasm)

18341. r_YER061C_peptide_translation
   1774 H2O + 887 ATP + 887 GTP + 34 Ala-tRNA(Ala) + 18 Arg-tRNA(Arg) + 35 Asn-tRNA(Asn) + 19 Asp-tRNA(Asp) + 10 Cys-tRNA(Cys) + 8 Gln-tRNA(Gln) + 19 Glu-tRNA(Glu) + 38 Gly-tRNA(Gly) + 11 His-tRNA(His) + 33 Ile-tRNA(Ile) + 49 Leu-tRNA(Leu) + 24 Lys-tRNA(Lys) + 9 Met-tRNA(Met) + 17 Phe-tRNA(Phe) + 18 Pro-tRNA(Pro) + 44 Ser-tRNA(Ser) + 28 Thr-tRNA(Thr) + 2 Trp-tRNA(Trp) + 9 Tyr-tRNA(Tyr) + 18 Val-tRNA(Val) => 1774 H+ + 1774 phosphate + 887 ADP + 887 GDP + 34 tRNA(Ala) + 18 tRNA(Arg) + 35 tRNA(Asn) + 19 tRNA(Asp) + 10 tRNA(Cys) + 8 tRNA(Gln) + 19 tRNA(Glu) + 38 tRNA(Gly) + 11 tRNA(His) + 33 tRNA(Ile) + 49 tRNA(Leu) + 24 tRNA(Lys) + 9 tRNA(Met) + 17 tRNA(Phe) + 18 tRNA(Pro) + 44 tRNA(Ser) + 28 tRNA(Thr) + 2 tRNA(Trp) + 9 tRNA(Tyr) + 18 tRNA(Val) + YER061C_peptide  (cytoplasm)

18342. r_YER062C_peptide_translation
   1006 H2O + 503 ATP + 503 GTP + 27 Ala-tRNA(Ala) + 7 Arg-tRNA(Arg) + 10 Asn-tRNA(Asn) + 19 Asp-tRNA(Asp) + 3 Cys-tRNA(Cys) + 5 Gln-tRNA(Gln) + 17 Glu-tRNA(Glu) + 19 Gly-tRNA(Gly) + 5 His-tRNA(His) + 19 Ile-tRNA(Ile) + 16 Leu-tRNA(Leu) + 25 Lys-tRNA(Lys) + 3 Met-tRNA(Met) + 14 Phe-tRNA(Phe) + 14 Pro-tRNA(Pro) + 8 Ser-tRNA(Ser) + 10 Thr-tRNA(Thr) + 5 Trp-tRNA(Trp) + 9 Tyr-tRNA(Tyr) + 16 Val-tRNA(Val) => 1006 H+ + 1006 phosphate + 503 ADP + 503 GDP + 27 tRNA(Ala) + 7 tRNA(Arg) + 10 tRNA(Asn) + 19 tRNA(Asp) + 3 tRNA(Cys) + 5 tRNA(Gln) + 17 tRNA(Glu) + 19 tRNA(Gly) + 5 tRNA(His) + 19 tRNA(Ile) + 16 tRNA(Leu) + 25 tRNA(Lys) + 3 tRNA(Met) + 14 tRNA(Phe) + 14 tRNA(Pro) + 8 tRNA(Ser) + 10 tRNA(Thr) + 5 tRNA(Trp) + 9 tRNA(Tyr) + 16 tRNA(Val) + YER062C_peptide  (cytoplasm)

18343. r_YER065C_peptide_translation
   2234 H2O + 1117 ATP + 1117 GTP + 57 Ala-tRNA(Ala) + 26 Arg-tRNA(Arg) + 19 Asn-tRNA(Asn) + 38 Asp-tRNA(Asp) + 6 Cys-tRNA(Cys) + 25 Gln-tRNA(Gln) + 38 Glu-tRNA(Glu) + 36 Gly-tRNA(Gly) + 17 His-tRNA(His) + 31 Ile-tRNA(Ile) + 40 Leu-tRNA(Leu) + 40 Lys-tRNA(Lys) + 18 Met-tRNA(Met) + 24 Phe-tRNA(Phe) + 22 Pro-tRNA(Pro) + 34 Ser-tRNA(Ser) + 30 Thr-tRNA(Thr) + 11 Trp-tRNA(Trp) + 15 Tyr-tRNA(Tyr) + 31 Val-tRNA(Val) => 2234 H+ + 2234 phosphate + 1117 ADP + 1117 GDP + 57 tRNA(Ala) + 26 tRNA(Arg) + 19 tRNA(Asn) + 38 tRNA(Asp) + 6 tRNA(Cys) + 25 tRNA(Gln) + 38 tRNA(Glu) + 36 tRNA(Gly) + 17 tRNA(His) + 31 tRNA(Ile) + 40 tRNA(Leu) + 40 tRNA(Lys) + 18 tRNA(Met) + 24 tRNA(Phe) + 22 tRNA(Pro) + 34 tRNA(Ser) + 30 tRNA(Thr) + 11 tRNA(Trp) + 15 tRNA(Tyr) + 31 tRNA(Val) + YER065C_peptide  (cytoplasm)

18344. r_YER069W_peptide_translation
   3458 H2O + 1729 ATP + 1729 GTP + 67 Ala-tRNA(Ala) + 36 Arg-tRNA(Arg) + 48 Asn-tRNA(Asn) + 45 Asp-tRNA(Asp) + 8 Cys-tRNA(Cys) + 28 Gln-tRNA(Gln) + 48 Glu-tRNA(Glu) + 62 Gly-tRNA(Gly) + 15 His-tRNA(His) + 64 Ile-tRNA(Ile) + 79 Leu-tRNA(Leu) + 62 Lys-tRNA(Lys) + 10 Met-tRNA(Met) + 30 Phe-tRNA(Phe) + 34 Pro-tRNA(Pro) + 76 Ser-tRNA(Ser) + 42 Thr-tRNA(Thr) + 8 Trp-tRNA(Trp) + 33 Tyr-tRNA(Tyr) + 69 Val-tRNA(Val) => 3458 H+ + 3458 phosphate + 1729 ADP + 1729 GDP + 67 tRNA(Ala) + 36 tRNA(Arg) + 48 tRNA(Asn) + 45 tRNA(Asp) + 8 tRNA(Cys) + 28 tRNA(Gln) + 48 tRNA(Glu) + 62 tRNA(Gly) + 15 tRNA(His) + 64 tRNA(Ile) + 79 tRNA(Leu) + 62 tRNA(Lys) + 10 tRNA(Met) + 30 tRNA(Phe) + 34 tRNA(Pro) + 76 tRNA(Ser) + 42 tRNA(Thr) + 8 tRNA(Trp) + 33 tRNA(Tyr) + 69 tRNA(Val) + YER069W_peptide  (cytoplasm)

18345. r_YER070W_peptide_translation
   3558 H2O + 1779 ATP + 1779 GTP + 77 Ala-tRNA(Ala) + 42 Arg-tRNA(Arg) + 43 Asn-tRNA(Asn) + 50 Asp-tRNA(Asp) + 14 Cys-tRNA(Cys) + 32 Gln-tRNA(Gln) + 58 Glu-tRNA(Glu) + 50 Gly-tRNA(Gly) + 17 His-tRNA(His) + 59 Ile-tRNA(Ile) + 69 Leu-tRNA(Leu) + 53 Lys-tRNA(Lys) + 28 Met-tRNA(Met) + 31 Phe-tRNA(Phe) + 43 Pro-tRNA(Pro) + 64 Ser-tRNA(Ser) + 58 Thr-tRNA(Thr) + 10 Trp-tRNA(Trp) + 43 Tyr-tRNA(Tyr) + 48 Val-tRNA(Val) => 3558 H+ + 3558 phosphate + 1779 ADP + 1779 GDP + 77 tRNA(Ala) + 42 tRNA(Arg) + 43 tRNA(Asn) + 50 tRNA(Asp) + 14 tRNA(Cys) + 32 tRNA(Gln) + 58 tRNA(Glu) + 50 tRNA(Gly) + 17 tRNA(His) + 59 tRNA(Ile) + 69 tRNA(Leu) + 53 tRNA(Lys) + 28 tRNA(Met) + 31 tRNA(Phe) + 43 tRNA(Pro) + 64 tRNA(Ser) + 58 tRNA(Thr) + 10 tRNA(Trp) + 43 tRNA(Tyr) + 48 tRNA(Val) + YER070W_peptide  (cytoplasm)

18346. r_YER073W_peptide_translation
   2086 H2O + 1043 ATP + 1043 GTP + 50 Ala-tRNA(Ala) + 20 Arg-tRNA(Arg) + 23 Asn-tRNA(Asn) + 28 Asp-tRNA(Asp) + 6 Cys-tRNA(Cys) + 16 Gln-tRNA(Gln) + 30 Glu-tRNA(Glu) + 42 Gly-tRNA(Gly) + 8 His-tRNA(His) + 33 Ile-tRNA(Ile) + 35 Leu-tRNA(Leu) + 41 Lys-tRNA(Lys) + 9 Met-tRNA(Met) + 24 Phe-tRNA(Phe) + 22 Pro-tRNA(Pro) + 32 Ser-tRNA(Ser) + 33 Thr-tRNA(Thr) + 6 Trp-tRNA(Trp) + 15 Tyr-tRNA(Tyr) + 48 Val-tRNA(Val) => 2086 H+ + 2086 phosphate + 1043 ADP + 1043 GDP + 50 tRNA(Ala) + 20 tRNA(Arg) + 23 tRNA(Asn) + 28 tRNA(Asp) + 6 tRNA(Cys) + 16 tRNA(Gln) + 30 tRNA(Glu) + 42 tRNA(Gly) + 8 tRNA(His) + 33 tRNA(Ile) + 35 tRNA(Leu) + 41 tRNA(Lys) + 9 tRNA(Met) + 24 tRNA(Phe) + 22 tRNA(Pro) + 32 tRNA(Ser) + 33 tRNA(Thr) + 6 tRNA(Trp) + 15 tRNA(Tyr) + 48 tRNA(Val) + YER073W_peptide  (cytoplasm)

18347. r_YER081W_peptide_translation
   1882 H2O + 941 ATP + 941 GTP + 36 Ala-tRNA(Ala) + 13 Arg-tRNA(Arg) + 31 Asn-tRNA(Asn) + 20 Asp-tRNA(Asp) + 5 Cys-tRNA(Cys) + 22 Gln-tRNA(Gln) + 29 Glu-tRNA(Glu) + 29 Gly-tRNA(Gly) + 11 His-tRNA(His) + 41 Ile-tRNA(Ile) + 43 Leu-tRNA(Leu) + 23 Lys-tRNA(Lys) + 11 Met-tRNA(Met) + 13 Phe-tRNA(Phe) + 17 Pro-tRNA(Pro) + 44 Ser-tRNA(Ser) + 29 Thr-tRNA(Thr) + 3 Trp-tRNA(Trp) + 14 Tyr-tRNA(Tyr) + 36 Val-tRNA(Val) => 1882 H+ + 1882 phosphate + 941 ADP + 941 GDP + 36 tRNA(Ala) + 13 tRNA(Arg) + 31 tRNA(Asn) + 20 tRNA(Asp) + 5 tRNA(Cys) + 22 tRNA(Gln) + 29 tRNA(Glu) + 29 tRNA(Gly) + 11 tRNA(His) + 41 tRNA(Ile) + 43 tRNA(Leu) + 23 tRNA(Lys) + 11 tRNA(Met) + 13 tRNA(Phe) + 17 tRNA(Pro) + 44 tRNA(Ser) + 29 tRNA(Thr) + 3 tRNA(Trp) + 14 tRNA(Tyr) + 36 tRNA(Val) + YER081W_peptide  (cytoplasm)